Heme Biosynthesis in Saccharomyces cerevisiae S288C
Subsystem of Results_151015_negative_control_0.25_iMM904_NADcorrected_1127_FTHFLm (tlawrence3/Tasmanian-Devil), a genome-scale metabolic model of Saccharomyces cerevisiae S288C. It holds 3 reactions and 2 genes.
The model file names no subsystems; reactions are grouped by the subsystem or pathway that their identifiers have in BiGG, VMH, KEGG or MetaCyc, so a group may be only a fragment of its pathway.

- Protoporphyrinogen_IX [cytosol] ⇌ Protoporphyrinogen_IX [mitochondrion]. Protoporphyrinogen IX mitochondrial transport, no gene assigned.
- 3 O2 + 2 Protoporphyrinogen_IX → 6 H2O + 2 Protoporphyrin in the mitochondrion. Protoporphyrinogen oxidase  mitochondrial (EC 1.3.3.4), encoded by HEM14 [YER014W].
- Fe2 + Protoporphyrin → 2 H + Protoheme in the mitochondrion. Ferrochelatase  mitochondrial (EC 4.99.1.1), encoded by HEM15 [YOR176W].